# Nitrogen cycle - Shewanella alkalitolerans
KEGG pathway shns01310
Organism: Shewanella alkalitolerans (Prokaryotes > Bacteria > other Gammaproteobacteria > Shewanella)
Derived from the reference map by orthology, which does not show that the pathway is active here.
Class: Pathway map

[Denitrification, nitrate => nitrogen (module M00529, partly present)]
(1) Nitrate => Nitrite. Nitrite + Acceptor + H2O <=> Nitrate + Reduced acceptor (R00798, EC 1.7.99.-). Catalysed by nitrate reductase (cytochrome): napA (K0J45_08935), napA (K0J45_16440); nitrate reductase (cytochrome), electron transfer subunit: K0J45_08940, K0J45_16455.
  Alternative to step 1: Nitrate => Nitrite. 2 Ferrocytochrome + Nitrate <=> 2 Ferricytochrome + Nitrite + H2O (R03071, EC 1.9.6.1). Catalysed by nitrate reductase (cytochrome): napA.
(2) Nitrite => Nitric oxide. Nitric oxide + H2O + Ferricytochrome c <=> Nitrite + Ferrocytochrome c + H+ (R00783, EC 1.7.2.1). Catalysed by nitrite reductase (NO-forming): nirK (K0J45_17075). Alternatively: Nitric oxide + H2O + Oxidized azurin <=> Nitrite + Reduced azurin + H+ (R00785, EC 1.7.2.1). Catalysed by nitrite reductase (NO-forming): nirK.
(3) Nitric oxide => Nitrous oxide. 2 Nitric oxide + 2 Ferrocytochrome c + 2 H+ <=> Nitrous oxide + 2 Ferricytochrome c + H2O (R00294, EC 1.7.2.5). Catalysed by nitric oxide reductase subunit B: K0J45_03355.
(4) Nitrous oxide => Nitrogen. Nitrogen + 2 Ferricytochrome c + H2O <=> Nitrous oxide + 2 Ferrocytochrome c + 2 H+ (R02804, EC 1.7.2.4). Catalysed by nitrous-oxide reductase: K0J45_17410.

[Further reactions]
  Nitrite => Ammonia. Ammonia + 2 H2O + 6 Ferricytochrome c <=> Nitrite + 6 Ferrocytochrome c + 6 H+ (R05712, EC 1.7.2.2). Catalysed by nitrite reductase (cytochrome c-552): K0J45_02575, nrfA (K0J45_04305).
